One subsystem of SRR9220652.asm1 (Gibbons-Lab/2021_microbiome_course_data), a genome-scale metabolic model of an organism or community that the file does not name: 5 reactions and 5 genes.
The model file names no subsystems; reactions are grouped by the subsystem or pathway that their identifiers have in BiGG, VMH, KEGG or MetaCyc, so a group may be only a fragment of its pathway.

1. Myo-inositol 1-phosphatase
   H2O + 1D-myo-Inositol 1-phosphate -> Myo-Inositol + Phosphate  (cytosol)
   Genes: k141_40_50

2. UDP-N-acetylglucosamine diphosphorylase
   N-Acetyl-D-glucosamine 1-phosphate + UTP + H+ -> Diphosphate + UDP-N-acetyl-D-glucosamine  (cytosol)
   Genes: k141_142_25

3. UDP-N-acetylglucosamine 1-carboxyvinyltransferase
   Phosphoenolpyruvate + UDP-N-acetyl-D-glucosamine -> Phosphate + UDP-N-acetyl-3-O-(1-carboxyvinyl)-D-glucosamine  (cytosol)
   Genes: k141_56_11 or k141_82_2

4. Diacylglycerol kinase
   ATP + 1,2-diacyl-sn-glycerol 3-phosphate (MRSA) -> ADP + H+ + Phosphatidic acid  (cytosol)
   Genes: k141_133_24

5. Phosphatidate phosphatase
   H2O + Phosphatidic acid -> 1,2-diacyl-sn-glycerol 3-phosphate (MRSA) + Phosphate  (cytosol)

Subsystem: Cell Wall/Membrane/Envelope Metabolism